PWY-8440 in an organism or community that the file does not name
Subsystem of bsubtilis (hollowjellyfish0405/GEM-Analysis-gapseq-AlphaGEM-Zebrafish), a genome-scale metabolic model of an organism or community that the file does not name. It holds 15 reactions and 5 genes.

- Phosphate + Adenosine ⇌ Adenine + Ribose 1-phosphate in the cytosol. Adenosine:phosphate alpha-D-ribosyltransferase (EC 2.4.2.1), encoded by sp_O31726_O31726 or sp_O34925_O34925 or sp_P46354_P46354.
- Phosphate + Deoxyadenosine ⇌ Adenine + deoxyribose-1-phosphate in the cytosol. Deoxyadenosine:orthophosphate ribosyltransferase (EC 2.4.2.1), encoded by sp_O31726_O31726 or sp_O34925_O34925 or sp_P46354_P46354.
- Phosphate + Deoxyguanosine ⇌ Guanine + deoxyribose-1-phosphate in the cytosol. Deoxyguanosine:orthophosphate ribosyltransferase (EC 2.4.2.2, 2.4.2.4), encoded by sp_O31726_O31726 or sp_O34925_O34925 or sp_P39142_P39142 or sp_P46354_P46354.
- Phosphate + Guanosine ⇌ Ribose 1-phosphate + Guanine in the cytosol. guanosine:phosphate alpha-D-ribosyltransferase (EC 2.4.2.1), encoded by sp_O31726_O31726 or sp_O34925_O34925 or sp_P46354_P46354.
- Phosphate + Inosine ⇌ Ribose 1-phosphate + HYXN in the cytosol. inosine:phosphate alpha-D-ribosyltransferase (EC 2.4.2.1), encoded by sp_O31726_O31726 or sp_O34925_O34925 or sp_P46354_P46354.
- Phosphate + Deoxyinosine ⇌ HYXN + deoxyribose-1-phosphate in the cytosol. Deoxyinosine:orthophosphate ribosyltransferase (EC 2.4.2.2, 2.4.2.4), encoded by sp_O31726_O31726 or sp_O34925_O34925 or sp_P39142_P39142 or sp_P46354_P46354.
- Phosphate + Deoxyuridine ⇌ Uracil + deoxyribose-1-phosphate in the cytosol. deoxyuridine:orthophosphate 2-deoxy-D-ribosyltransferase (EC 2.4.2.2, 2.4.2.4), encoded by sp_O31726_O31726 or sp_O34925_O34925 or sp_P39142_P39142 or sp_P46354_P46354.
- Phosphate + Nebularine ⇌ Ribose 1-phosphate + Purine in the cytosol. purine-nucleoside:phosphate ribosyltransferase (EC 2.4.2.1), encoded by sp_O31726_O31726 or sp_O34925_O34925 or sp_P46354_P46354.
- NAD + 1,2-Ethanediol ⇌ H+ + NADH + Glycolaldehyde in the cytosol. 1,2-Ethanediol:NAD+ oxidoreductase (EC 1.1.1.77), encoded by sp_P71017_P71017.
- NAD + 1,2-Propanediol ⇌ H+ + NADH + L-Lactaldehyde in the cytosol. Propane-1,2-diol:NAD+ oxidoreductase (EC 1.1.1.77), encoded by sp_P71017_P71017.
- NAD + (2S)-propane-1,2-diol ⇌ H+ + NADH + L-Lactaldehyde in the cytosol. (S)-Propane-1,2-diol:NAD+ oxidoreductase (EC 1.1.1.77), encoded by sp_P71017_P71017.
- Phosphate + N-Ribosylnicotinamide → H+ + Nicotinamide + Ribose 1-phosphate in the cytosol. N-Ribosylnicotinamide:orthophosphate ribosyltransferase (EC 2.4.2.1), encoded by sp_O31726_O31726 or sp_O34925_O34925 or sp_P46354_P46354.
- Phosphate + Nicotinate D-ribonucleoside → H+ + Ribose 1-phosphate + Niacin in the cytosol. Nicotinate D-ribonucleoside:orthophosphate ribosyltransferase (EC 2.4.2.1), encoded by sp_O31726_O31726 or sp_O34925_O34925 or sp_P46354_P46354.
- Phosphate + Xanthosine → Ribose 1-phosphate + XAN in the cytosol. Xanthosine:orthophosphate ribosyltransferase (EC 2.4.2.1), encoded by sp_O31726_O31726 or sp_O34925_O34925 or sp_P46354_P46354.
- NAD + (R)-1,2-Propanediol ⇌ H+ + NADH + D-Lactaldehyde in the cytosol. (R)-Propane-1,2-diol:NAD+ oxidoreductase (EC 1.1.1.77), encoded by sp_P71017_P71017.

Genes: sp_O31726_O31726, sp_O34925_O34925, sp_P46354_P46354, sp_P71017_P71017, sp_P39142_P39142